A KEGG organism pathway
Organism: Halobacterium salinarum R1 (Prokaryotes > Archaea > Methanobacteriota > Halobacterium)
The steps and any description are KEGG's general ones. This genome's genes are matched to them by orthology.

Reactions:
  L-threo-3-Methylaspartate <=> L-Glutamate (R00262, EC 5.4.99.1). Catalysed by methylaspartate mutase sigma subunit: mamA (OE_4204F); methylaspartate mutase epsilon subunit: mamB (OE_4206F).
  Itaconate <=> Itaconyl-CoA. ATP + Itaconate + CoA <=> ADP + Orthophosphate + Itaconyl-CoA (R02404, EC 6.2.1.5). Catalysed by succinyl-CoA synthetase alpha subunit: sucD (OE_3196F); succinyl-CoA synthetase beta subunit: sucC (OE_3195F).
  (3S)-Citramalyl-CoA <=> Itaconyl-CoA. (3S)-Citramalyl-CoA <=> Itaconyl-CoA + H2O (R02491, EC 4.2.1.56). Catalysed by itaconyl-CoA hydratase: maoC1 (OE_4209F).
  L-threo-3-Methylaspartate => Mesaconate. L-threo-3-Methylaspartate <=> Mesaconate + Ammonia (R03696, EC 4.3.1.2). Catalysed by methylaspartate ammonia-lyase: mal (OE_4207F).

Name of this pathway: C5-Branched dibasic acid metabolism - Halobacterium salinarum R1
KEGG pathway hsl00660
Class: Metabolism > Carbohydrate metabolism
